SRR9222241.asm1 (Gibbons-Lab/2021_microbiome_course_data): Transport, Outer Membrane
Organism: an organism or community that the file does not name
32 reactions.
The model file names no subsystems; reactions are grouped by the subsystem or pathway that their identifiers have in BiGG, VMH, KEGG or MetaCyc, so a group may be only a fragment of its pathway.

reaction | equation | compartment | EC | gene rule | PMID
14GLUCANtexi: 1,4-alpha-D-glucan transport via diffusion (extracellular to periplasm) irreversible | 1,4-alpha-D-glucan [extracellular space] -> 1,4-alpha-D-glucan [periplasm] | several | 2.4.1.161 | - | -
25DKGLCNtex: 2 5 diketo D gluconate transport via diffusion  extracellular to periplasm | 2,5-diketo-D-gluconate [extracellular space] <-> 2,5-diketo-D-gluconate [periplasm] | several | - | - | -
4ABZGLUtex: P-aminobenzoyl glutamate transport via diffusion (extracellular to periplasm) | 4-aminobenzoyl-glutamate [extracellular space] <-> 4-aminobenzoyl-glutamate [periplasm] | several | - | - | -
AI2tex: Ai2 transport, outer membrane | (2R,4S)-2-methyl-2,3,3,4-tetrahydroxytetrahydrofuran [extracellular space] <-> (2R,4S)-2-methyl-2,3,3,4-tetrahydroxytetrahydrofuran [periplasm] | several | - | - | -
ALAHIStex: L Alaninylhistidine transport via diffusion  extracellular to periplasm | L alaninylhistidine [extracellular space] <-> L alaninylhistidine [periplasm] | several | - | - | -
ALALEUtex: L Alaninylleucine transport via diffusion  extracellular to periplasm | L alaninylleucine [extracellular space] <-> L alaninylleucine [periplasm] | several | - | - | -
ALATHRtex: L Alaninylthreonine transport via diffusion  extracellular to periplasm | L alaninylthreonine [extracellular space] <-> L alaninylthreonine [periplasm] | several | - | - | -
ALATRPtex: L Alaninyltryptophan transport via diffusion  extracellular to periplasm | L alaninyltryptophan [extracellular space] <-> L alaninyltryptophan [periplasm] | several | - | - | -
BZtex: Benzoate transport via diffusion (extracellular to periplasm) | Benzoate [extracellular space] <-> Benzoate [periplasm] | several | - | - | -
CARNtex: L Carnosine transport via diffusion  extracellular to periplasm | L-Carnosine [extracellular space] <-> L-Carnosine [periplasm] | several | - | - | -
COt_1: Co transport via diffusion (extracellular to periplasm) | Carbon monoxide [extracellular space] <-> Carbon monoxide [periplasm] | several | - | none (spontaneous) | -
CREATtex: Creatine transport via diffusion  extracellular to periplasm | Creatine cytosol [extracellular space] <-> Creatine cytosol [periplasm] | several | - | - | -
FADtex: FAD transport, outer membrane | FAD [periplasm] <-> FAD [extracellular space] | several | - | - | -
FE3DCITtonex: Ferric-dicitrate transport via ton system (extracellular) | Fe(III)dicitrate [extracellular space] + H+ [periplasm] -> Fe(III)dicitrate [periplasm] + H+ [cytosol] | several | - | - | -
FEENTERtonex: Fe-enterobactin transport via ton system (extracellular) | Fe-enterobactin [extracellular space] + H+ [periplasm] -> Fe-enterobactin [periplasm] + H+ [cytosol] | several | - | - | -
FMNtex: FMN transport, outer membrane | FMN C17H19N4O9P [periplasm] <-> FMN C17H19N4O9P [extracellular space] | several | - | - | -
GLYGLNtex: L Glycinylglutamine transport via diffusion  extracellular to periplasm | L glycinylglutamine [extracellular space] <-> L glycinylglutamine [periplasm] | several | - | - | -
GLYGLUtex: L Histidinylglycine transport via diffusion  extracellular to periplasm | L glycinylglutamate [extracellular space] <-> L glycinylglutamate [periplasm] | several | - | - | -
GLYGLYtex: L Glycinylglycine transport via diffusion  extracellular to periplasm | Glycylglycine [extracellular space] <-> Glycylglycine [periplasm] | several | - | - | -
GLYMETtex: L Glycinylmethionine transport via diffusion  extracellular to periplasm | L Glycinylmethionine [extracellular space] <-> L Glycinylmethionine [periplasm] | several | - | - | -
GLYPHEtex: L GlyPhe transport via diffusion  extracellular to periplasm | Glycylphenylalanine [extracellular space] <-> Glycylphenylalanine [periplasm] | several | - | - | -
GLYSERtex: L Glycinylserine transport via diffusion  extracellular to periplasm | L glycinylserine [extracellular space] <-> L glycinylserine [periplasm] | several | - | - | -
HCO3tex: Bicarbonate transport via diffusion (extracellular to periplasm) | Bicarbonate [extracellular space] <-> Bicarbonate [periplasm] | several | - | - | -
HISGLYtex: L Histidinylglycine transport via diffusion  extracellular to periplasm | L histidinylglycine [extracellular space] <-> L histidinylglycine [periplasm] | several | - | - | -
HISHIStex: L Histidinylhistidine transport via diffusion  extracellular to periplasm | L histidinylhistidine [extracellular space] <-> L histidinylhistidine [periplasm] | several | - | - | -
IND3ACtex: Indole 3 acetate transport  exterior | Indole 3 acetate [periplasm] <-> Indole 3 acetate [extracellular space] | several | - | - | -
LEULEUtex: Leucylleucine transport via diffusion  extracellular to periplasm | Leucylleucine [extracellular space] <-> Leucylleucine [periplasm] | several | - | - | -
MALTtexi: MaltoseMaltotriose transport via diffusion (extracellular to periplasm) irreversible | Maltose [extracellular space] -> Maltose [periplasm] | several | - | - | -
N2tex: Nitrogen exchange, diffusion (extra-organism to periplasm) | Nitrogen [extracellular space] <-> Nitrogen [periplasm] | several | - | - | -
SALCHS4FEtonex: Salmochelin S4 Fe III transport via ton system extracellular | H+ [periplasm] + Salmochelin-S4-Fe-III [extracellular space] -> H+ [cytosol] + Salmochelin-S4-Fe-III [periplasm] | several | - | - | -
TNTtex: Trinitrotoluene transport via diffusion  extracellular to periplasm  irreversible | 2 4 6 Trinitrotoluene [extracellular space] -> 2 4 6 Trinitrotoluene [periplasm] | several | - | - | -
URItex: Uridine transport via diffusion (extracellular to periplasm) | Uridine [extracellular space] <-> Uridine [periplasm] | several | - | - | -